One subsystem of modelManoli (SBGlab/Plastic_degradation_FLYCOP_II), a genome-scale metabolic model of Pseudomonas putida KT2440: 8 reactions and 11 genes.
The model file names no subsystems; reactions are grouped by the subsystem or pathway that their identifiers have in BiGG, VMH, KEGG or MetaCyc, so a group may be only a fragment of its pathway.

1. 3 Hydroxy 4 Acetylthiobutanoyl CoA Hydrolase
   H2O + 3 Hydroxy 4 acetylthiobutanyl CoA => H + Coenzyme_A + 3 Hydroxy 4 acetylthiobutanoic acid  (cytosol)
   Genes: PP_4762

2. 3 Hydroxyacyl ACPCoA Transacylase
   Coenzyme_A + R 3 Hydroxyoctanoyl acyl carrier protein <=> acyl carrier protein + R Hydroxyoctanoyl CoA  (cytosol)
   Genes: PP_1408

3. Poly 3 hydroxyalkanoate polymerase
   R Hydroxyoctanoyl CoA + Pre existent Polyhydroxyalkanoate granule => Coenzyme_A + C80 Medium chain length aliphatic Polyhydroxyalkanoate  (cytosol)
   Genes: PP_5003 or PP_5005

4. Poly 3 hydroxyalkanoate depolymerase C80
   H2O + C80 Medium chain length aliphatic Polyhydroxyalkanoate => H + R 3 hydroxyoctanoic acid + Pre existent Polyhydroxyalkanoate granule  (cytosol)
   Genes: PP_5004 Closed in the default model.

5. R 3 Hydroxyacid Acyl CoA Synthetase C80
   ATP + Coenzyme_A + R 3 hydroxyoctanoic acid => R Hydroxyoctanoyl CoA + AMP + Diphosphate  (cytosol)
   Genes: PP_4549 or PP_4550 or PP_0763

6. 3 hydroxyacyl Coa dehydratase 3R 3 hydroxyoctanoyl CoA
   R Hydroxyoctanoyl CoA <=> H2O + trans Oct 2 enoyl CoA  (cytosol)
   Genes: PP_4552 or PP_4817

7. R hydroxy acyl CoA thioesterase C80
   H2O + R Hydroxyoctanoyl CoA => H + Coenzyme_A + R 3 hydroxyoctanoic acid  (cytosol)
   Genes: PP_4762 Closed in the default model.

8. 3R 3 Hydroxyacyl CoANADP oxidoreductase, EC 1.1.1.36
   H + Nicotinamide adenine dinucleotide phosphate reduced + 3 Oxooctanoyl CoA <=> NADP+ + R Hydroxyoctanoyl CoA  (cytosol)
   Genes: PP_1914

Genes: PP_1408, PP_4549, PP_4550, PP_0763, PP_4762, PP_5004, PP_5003, PP_5005, PP_4552, PP_4817, PP_1914

Subsystem: PHAs Metabolism